Pathway: Microbial metabolism in diverse environments - Actinokineospora auranticolor
KEGG pathway aaur01120
Organism: Actinokineospora auranticolor (Prokaryotes > Bacteria > Actinomycetota > Actinokineospora)
Derived from the reference map by orthology, which does not show that the pathway is active here.
Only part of this genome's gene assignments is listed here.
Class: Pathway map

[Pentose phosphate pathway, oxidative phase, glucose-6P => ribulose-5P (module M00006, complete in this genome)]
(1) beta-D-Glucose 6-phosphate <=> D-Glucono-1,5-lactone 6-phosphate. beta-D-Glucose 6-phosphate + NADP+ <=> D-Glucono-1,5-lactone 6-phosphate + NADPH + H+ (R02736, EC 1.1.1.363, 1.1.1.49). Catalysed by glucose-6-phosphate 1-dehydrogenase: zwf (V5P93_004782). Alternatively: beta-D-Glucose 6-phosphate + NAD+ <=> D-Glucono-1,5-lactone 6-phosphate + NADH + H+ (R10907, EC 1.1.1.363). Catalysed by glucose-6-phosphate 1-dehydrogenase: zwf.
(2) D-Glucono-1,5-lactone 6-phosphate <=> 6-Phospho-D-gluconate. D-Glucono-1,5-lactone 6-phosphate + H2O <=> 6-Phospho-D-gluconate (R02035, EC 3.1.1.31). Catalysed by 6-phosphogluconolactonase: pgl (V5P93_004784).
(3) 6-Phospho-D-gluconate <=> D-Ribulose 5-phosphate. 6-Phospho-D-gluconate + NADP+ <=> D-Ribulose 5-phosphate + CO2 + NADPH + H+ (R01528, EC 1.1.1.44). Catalysed by 6-phosphogluconate dehydrogenase: gnd (V5P93_000003). Alternatively: 6-Phospho-D-gluconate + NAD+ <=> D-Ribulose 5-phosphate + CO2 + NADH + H+ (R10221, EC 1.1.1.343). Catalysed by 6-phosphogluconate dehydrogenase: gnd.

[Entner-Doudoroff pathway, glucose-6P => glyceraldehyde-3P + pyruvate (module M00008, complete in this genome)]
(1) beta-D-Glucose 6-phosphate <=> D-Glucono-1,5-lactone 6-phosphate. Reaction R02736 (zwf), as in step 1 of module M00006.
(2) D-Glucono-1,5-lactone 6-phosphate <=> 6-Phospho-D-gluconate. Reaction R02035 (pgl), as in step 2 of module M00006.
(3) 6-Phospho-D-gluconate <=> 2-Dehydro-3-deoxy-6-phospho-D-gluconate. 6-Phospho-D-gluconate <=> 2-Dehydro-3-deoxy-6-phospho-D-gluconate + H2O (R02036, EC 4.2.1.12). Catalysed by phosphogluconate dehydratase: edd (V5P93_001253).
(4) 2-Dehydro-3-deoxy-6-phospho-D-gluconate <=> D-Glyceraldehyde 3-phosphate + Pyruvate (R05605, EC 4.1.2.14). Catalysed by 2-dehydro-3-deoxyphosphogluconate aldolase / (4S)-4-hydroxy-2-oxoglutarate aldolase: eda (V5P93_001254).

[Pentose phosphate pathway, non-oxidative phase, fructose-6P => ribose-5P (module M00007, complete in this genome)]
(1) D-Fructose 6-phosphate + D-Glyceraldehyde 3-phosphate <=> D-Erythrose 4-phosphate + D-Xylulose 5-phosphate (R01067, EC 2.2.1.1). Catalysed by transketolase: tkt (V5P93_004779).
(2) D-Erythrose 4-phosphate + D-Fructose 6-phosphate <=> Sedoheptulose 7-phosphate + D-Glyceraldehyde 3-phosphate. Reaction R08575.
(3) Sedoheptulose 7-phosphate + D-Glyceraldehyde 3-phosphate <=> D-Ribose 5-phosphate + D-Xylulose 5-phosphate (R01641, EC 2.2.1.1). Catalysed by transketolase: tkt.
(4) D-Xylulose 5-phosphate <=> D-Ribulose 5-phosphate. D-Ribulose 5-phosphate <=> D-Xylulose 5-phosphate (R01529, EC 5.1.3.1). Catalysed by ribulose-phosphate 3-epimerase: rpe (V5P93_004811).
(5) D-Ribulose 5-phosphate <=> D-Ribose 5-phosphate. Reaction R01056.

[F420 biosynthesis, archaea (module M00378, partly present)]
(1) 5-Amino-6-(1-D-ribitylamino)uracil <=> 5-Amino-5-(4-hydroxybenzyl)-6-(D-ribitylimino)-5,6-dihydrouracil. Reaction R12161.
(2) 5-Amino-5-(4-hydroxybenzyl)-6-(D-ribitylimino)-5,6-dihydrouracil <=> 7,8-Didemethyl-8-hydroxy-5-deazariboflavin. Reaction R12162.
(3) New starting compound: (2S)-2-Phospholactate <=> (2S)-Lactyl-2-diphospho-5'-guanosine. (2S)-2-Phospholactate + GTP <=> (2S)-Lactyl-2-diphospho-5'-guanosine + Diphosphate (R09397, EC 2.7.7.68). Catalysed by 2-phospho-L-lactate/phosphoenolpyruvate guanylyltransferase: cofC (V5P93_001725).
(4) (2S)-Lactyl-2-diphospho-5'-guanosine + 7,8-Didemethyl-8-hydroxy-5-deazariboflavin <=> Coenzyme F420-0. 7,8-Didemethyl-8-hydroxy-5-deazariboflavin + (2S)-Lactyl-2-diphospho-5'-guanosine <=> Coenzyme F420-0 + GMP (R09398, EC 2.7.8.28). Catalysed by LPPG:FO 2-phospho-L-lactate transferase: cofD (V5P93_006547).
(5) Coenzyme F420-0 <=> Coenzyme F420-1. Coenzyme F420-0 + GTP + L-Glutamate <=> Coenzyme F420-1 + GDP + Orthophosphate (R09399, EC 6.3.2.31). Catalysed by dehydro coenzyme F420 reductase / coenzyme F420-0:L-glutamate ligase / coenzyme F420-1:gamma-L-glutamate ligase: V5P93_006548.
(6) Coenzyme F420-1 <=> Coenzyme F420. Coenzyme F420-1 + GTP + L-Glutamate <=> Coenzyme F420 + GDP + Orthophosphate (R09400, EC 6.3.2.34). Catalysed by dehydro coenzyme F420 reductase / coenzyme F420-0:L-glutamate ligase / coenzyme F420-1:gamma-L-glutamate ligase: V5P93_006548.

[Further reactions]
Acetyl-CoA <=> Malonyl-CoA. ATP + Acetyl-CoA + HCO3- <=> ADP + Orthophosphate + Malonyl-CoA (R00742, EC 6.4.1.2). Catalysed by acetyl-CoA carboxylase, biotin carboxylase subunit: accC (V5P93_006300).
3-Hydroxypropionyl-CoA <=> Propenoyl-CoA. 3-Hydroxypropionyl-CoA <=> Propenoyl-CoA + H2O (R03045, EC 4.2.1.17). Catalysed by enoyl-CoA hydratase: V5P93_001639.
(S)-Methylmalonyl-CoA <=> (R)-Methylmalonyl-CoA. (R)-Methylmalonyl-CoA <=> (S)-Methylmalonyl-CoA (R02765, EC 5.1.99.1). Catalysed by methylmalonyl-CoA/ethylmalonyl-CoA epimerase: mce (V5P93_001613).
(R)-Methylmalonyl-CoA <=> Succinyl-CoA (R00833, EC 5.4.99.2). Catalysed by methylmalonyl-CoA mutase, C-terminal domain: V5P93_006712.
Succinate <=> Fumarate. Quinone + Succinate <=> Hydroquinone + Fumarate (R02164, EC 1.3.5.1). Catalysed by succinate dehydrogenase flavoprotein subunit: sdhA (V5P93_006657); succinate dehydrogenase iron-sulfur subunit: V5P93_006051; succinate dehydrogenase membrane anchor subunit: V5P93_006656.
Crotonoyl-CoA <=> (S)-3-Hydroxybutanoyl-CoA. (S)-3-Hydroxybutanoyl-CoA <=> Crotonoyl-CoA + H2O (R03026, EC 4.2.1.17). Catalysed by enoyl-CoA hydratase: V5P93_001639.
Acetoacetyl-CoA <=> Acetyl-CoA. 2 Acetyl-CoA <=> CoA + Acetoacetyl-CoA (R00238, EC 2.3.1.9). Catalysed by acetyl-CoA C-acetyltransferase: V5P93_000836, V5P93_005480, V5P93_005882, V5P93_007339.
Catechol <=> 2-Hydroxymuconate semialdehyde. Catechol + Oxygen <=> 2-Hydroxymuconate semialdehyde (R00816, EC 1.13.11.2). Catalysed by catechol 2,3-dioxygenase: V5P93_000417.
2-Hydroxymuconate <=> gamma-Oxalocrotonate (R03966, EC 5.3.2.6). Catalysed by 4-oxalocrotonate tautomerase: pptA (V5P93_005116).
4-Methylcatechol <=> 2-Hydroxy-5-methyl-cis,cis-muconic semialdehyde. 4-Methylcatechol + Oxygen <=> 2-Hydroxy-5-methyl-cis,cis-muconic semialdehyde (R05295, EC 1.13.11.2). Catalysed by catechol 2,3-dioxygenase: V5P93_000417.
2-Hydroxy-5-methyl-cis,cis-muconate <=> 2-Oxo-5-methyl-cis-muconate (R05389, EC 5.3.2.6). Catalysed by 4-oxalocrotonate tautomerase: pptA.
Acetyl-CoA <=> Pyruvate. 2 Reduced ferredoxin + Acetyl-CoA + CO2 + 2 H+ <=> 2 Oxidized ferredoxin + Pyruvate + CoA (R01196, EC 1.2.7.11). Catalysed by 2-oxoglutarate/2-oxoacid ferredoxin oxidoreductase subunit alpha: V5P93_006881; 2-oxoglutarate/2-oxoacid ferredoxin oxidoreductase subunit beta: V5P93_006882.
Succinate <=> Succinyl-CoA. ATP + Succinate + CoA <=> ADP + Orthophosphate + Succinyl-CoA (R00405, EC 6.2.1.5). Catalysed by succinyl-CoA synthetase alpha subunit: sucD (V5P93_006710); succinyl-CoA synthetase beta subunit: sucC (V5P93_006711).
Succinyl-CoA <=> 2-Oxoglutarate. 2 Reduced ferredoxin + Succinyl-CoA + CO2 + 2 H+ <=> 2 Oxidized ferredoxin + 2-Oxoglutarate + CoA (R01197, EC 1.2.7.11, 1.2.7.3). Catalysed by 2-oxoglutarate/2-oxoacid ferredoxin oxidoreductase subunit alpha: V5P93_006881; 2-oxoglutarate/2-oxoacid ferredoxin oxidoreductase subunit beta: V5P93_006882.
(2S)-Ethylmalonyl-CoA <=> (2R)-Ethylmalonyl-CoA (R09979, EC 5.1.99.1). Catalysed by methylmalonyl-CoA/ethylmalonyl-CoA epimerase: mce.
2-Oxoglutarate <=> L-Glutamate. L-Glutamate + NADP+ + H2O <=> 2-Oxoglutarate + Ammonia + NADPH + H+ (R00248, EC 1.4.1.13). Catalysed by glutamate synthase (NADPH) large chain: gltB (V5P93_005255), gltB (V5P93_005344).
L-Glutamate <=> L-threo-3-Methylaspartate. L-threo-3-Methylaspartate <=> L-Glutamate (R00262, EC 5.4.99.1). Catalysed by methylaspartate mutase sigma subunit: glmS (V5P93_003066); methylaspartate mutase epsilon subunit: V5P93_003065.
3-Phospho-D-glyceroyl phosphate <=> D-Glyceraldehyde 3-phosphate. D-Glyceraldehyde 3-phosphate + Orthophosphate + NAD+ <=> 3-Phospho-D-glyceroyl phosphate + NADH + H+ (R01061, EC 1.2.1.12). Catalysed by glyceraldehyde 3-phosphate dehydrogenase (phosphorylating): gap (V5P93_004798).
D-Glyceraldehyde 3-phosphate <=> Glycerone phosphate (R01015, EC 5.3.1.1). Catalysed by triosephosphate isomerase (TIM): tpiA (V5P93_004796).
D-Fructose 1,6-bisphosphate <=> D-Fructose 6-phosphate. D-Fructose 1,6-bisphosphate + H2O <=> D-Fructose 6-phosphate + Orthophosphate (R00762, EC 3.1.3.11). Catalysed by fructose-1,6-bisphosphatase II: glpX (V5P93_000896).
(S)-2-Hydroxyglutarate <=> 2-Oxoglutarate. (S)-2-Hydroxyglutarate + Quinone <=> 2-Oxoglutarate + Hydroquinone (R12217, EC 1.1.5.13). Catalysed by (S)-2-hydroxyglutarate dehydrogenase: lhgO (V5P93_000149).
Glycine <=> L-Serine. 5,10-Methylenetetrahydrofolate + Glycine + H2O <=> Tetrahydrofolate + L-Serine (R00945, EC 2.1.2.1). Catalysed by glycine hydroxymethyltransferase: glyA (V5P93_000378), glyA (V5P93_004083), glyA (V5P93_005277).
2-Phospho-D-glycerate <=> Phosphoenolpyruvate. 2-Phospho-D-glycerate <=> Phosphoenolpyruvate + H2O (R00658, EC 4.2.1.11). Catalysed by enolase 1/2/3: eno (V5P93_000801).
Phenylacetyl-CoA <=> 2-(1,2-Epoxy-1,2-dihydrophenyl)acetyl-CoA. Phenylacetyl-CoA + Oxygen + NADPH + H+ <=> 2-(1,2-Epoxy-1,2-dihydrophenyl)acetyl-CoA + H2O + NADP+ (R09838, EC 1.14.13.149). Catalysed by ring-1,2-phenylacetyl-CoA epoxidase subunit PaaA: paaA (V5P93_006913); ring-1,2-phenylacetyl-CoA epoxidase subunit PaaB: paaB (V5P93_006912); ring-1,2-phenylacetyl-CoA epoxidase subunit PaaC: paaC (V5P93_006911); ring-1,2-phenylacetyl-CoA epoxidase subunit PaaD: paaJ (V5P93_006910); ring-1,2-phenylacetyl-CoA epoxidase subunit PaaE: paaK (V5P93_006909).
2-Oxepin-2(3H)-ylideneacetyl-CoA <=> 3-Oxo-5,6-dehydrosuberyl-CoA semialdehyde. 2-Oxepin-2(3H)-ylideneacetyl-CoA + H2O <=> 3-Oxo-5,6-dehydrosuberyl-CoA semialdehyde (R09836, EC 3.3.2.12). Catalysed by oxepin-CoA hydrolase / 3-oxo-5,6-dehydrosuberyl-CoA semialdehyde dehydrogenase: paaZ (V5P93_002671).
3-Oxo-5,6-dehydrosuberyl-CoA semialdehyde <=> 3-Oxo-5,6-dehydrosuberyl-CoA. 3-Oxo-5,6-dehydrosuberyl-CoA semialdehyde + NADP+ + H2O <=> 3-Oxo-5,6-dehydrosuberyl-CoA + NADPH + H+ (R09820, EC 1.2.1.91). Catalysed by oxepin-CoA hydrolase / 3-oxo-5,6-dehydrosuberyl-CoA semialdehyde dehydrogenase: paaZ.
5-Carboxy-2-pentenoyl-CoA <=> (3S)-3-Hydroxyadipyl-CoA. 5-Carboxy-2-pentenoyl-CoA + H2O <=> (3S)-3-Hydroxyadipyl-CoA (R06942, EC 4.2.1.17). Catalysed by enoyl-CoA hydratase: V5P93_001639.
Acetate <=> Acetyl-CoA. ATP + Acetate + CoA <=> AMP + Diphosphate + Acetyl-CoA (R00235, EC 6.2.1.1). Catalysed by acetyl-CoA synthetase: acs (V5P93_000311).
5,10-Methylenetetrahydrofolate <=> 5-Methyltetrahydrofolate. 5-Methyltetrahydrofolate + NAD+ <=> 5,10-Methylenetetrahydrofolate + NADH + H+ (R07168, EC 1.5.1.54). Catalysed by methylenetetrahydrofolate reductase (NADH): metF (V5P93_006072).
L-2,4-Diaminobutanoate <=> N(gamma)-Acetyldiaminobutyrate. L-2,4-Diaminobutanoate + Acetyl-CoA <=> N(gamma)-Acetyldiaminobutyrate + CoA (R06978, EC 2.3.1.178). Catalysed by L-2,4-diaminobutyric acid acetyltransferase: ectA (V5P93_000510).
N(gamma)-Acetyldiaminobutyrate <=> Ectoine. N(gamma)-Acetyldiaminobutyrate <=> H2O + Ectoine (R06979, EC 4.2.1.108). Catalysed by L-ectoine synthase: V5P93_000512.
3,4-Dihydroxyphenylacetate <=> 2-Hydroxy-5-carboxymethylmuconate semialdehyde. 3,4-Dihydroxyphenylacetate + Oxygen <=> 2-Hydroxy-5-carboxymethylmuconate semialdehyde (R03303, EC 1.13.11.15). Catalysed by 3,4-dihydroxyphenylacetate 2,3-dioxygenase: hpaD (V5P93_002536).
2-Hydroxy-5-carboxymethylmuconate semialdehyde <=> 5-Carboxymethyl-2-hydroxymuconate. 2-Hydroxy-5-carboxymethylmuconate semialdehyde + NAD+ + H2O <=> 5-Carboxymethyl-2-hydroxymuconate + NADH + H+ (R04418, EC 1.2.1.60). Catalysed by 5-carboxymethyl-2-hydroxymuconic-semialdehyde dehydrogenase: hpaE (V5P93_002540).
Sulfate <=> Adenylyl sulfate. ATP + Sulfate <=> Diphosphate + Adenylyl sulfate (R00529, EC 2.7.7.4). Catalysed by sulfate adenylyltransferase subunit 2: cysD (V5P93_001487).
Nitrite <=> Nitrate. Nitrite + Acceptor + H2O <=> Nitrate + Reduced acceptor (R00798, EC 1.7.99.-). Catalysed by nitrate reductase / nitrite oxidoreductase, beta subunit: narH (V5P93_002977), narH (V5P93_004675); nitrate reductase gamma subunit: narI (V5P93_002975), narI (V5P93_004673).
Nitrate <=> Nitrite. Nitrate + Hydroquinone <=> Nitrite + Quinone + H2O (R09497, EC 1.7.5.1). Catalysed by nitrate reductase / nitrite oxidoreductase, beta subunit: narH; nitrate reductase gamma subunit: narI.
Acetaldehyde <=> Acetate. Acetaldehyde + NAD+ + H2O <=> Acetate + NADH + H+ (R00710, EC 1.2.1.3). Catalysed by aldehyde dehydrogenase (NAD+): V5P93_001394.
Fumarate + Acetoacetate <=> 4-Fumarylacetoacetate. Acetoacetate + Fumarate <=> 4-Fumarylacetoacetate + H2O (R01364, EC 3.7.1.2). Catalysed by fumarylacetoacetase: fahA (V5P93_000107).
Pyruvate <=> Phosphoenolpyruvate. ATP + Pyruvate <=> ADP + Phosphoenolpyruvate (R00200, EC 2.7.1.40). Catalysed by pyruvate kinase: pyk (V5P93_005339).
Phosphoenolpyruvate <=> Enolpyruvoyl-2-diphospho-5'-guanosine. Phosphoenolpyruvate + GTP <=> Enolpyruvoyl-2-diphospho-5'-guanosine + Diphosphate (R12646, EC 2.7.7.105). Catalysed by 2-phospho-L-lactate/phosphoenolpyruvate guanylyltransferase: cofC.
Enolpyruvoyl-2-diphospho-5'-guanosine + 7,8-Didemethyl-8-hydroxy-5-deazariboflavin <=> Dehydro coenzyme F420-0. Enolpyruvoyl-2-diphospho-5'-guanosine + 7,8-Didemethyl-8-hydroxy-5-deazariboflavin <=> GMP + Dehydro coenzyme F420-0 (R12648, EC 2.7.8.28). Catalysed by LPPG:FO 2-phospho-L-lactate transferase: cofD.
Dehydro coenzyme F420-0 <=> Coenzyme F420-0. Coenzyme F420-0 + FMN <=> Dehydro coenzyme F420-0 + Reduced FMN (R12720, EC 1.3.8.17). Catalysed by dehydro coenzyme F420 reductase / coenzyme F420-0:L-glutamate ligase / coenzyme F420-1:gamma-L-glutamate ligase: V5P93_006548.
Pyruvate <=> Acetyl-CoA. Pyruvate + CoA + NAD+ <=> Acetyl-CoA + CO2 + NADH + H+ (R00209, EC 1.2.1.104). Catalysed by pyruvate dehydrogenase E1 component: aceE (V5P93_001570); dihydrolipoyl dehydrogenase: lpdA (V5P93_001595), lpdA (V5P93_005267); pyruvate dehydrogenase E2 component (dihydrolipoyllysine-residue acetyltransferase): sucB (V5P93_001596).
L-Glutamate <=> L-Glutamine. 2 L-Glutamate + NADP+ <=> L-Glutamine + 2-Oxoglutarate + NADPH + H+ (R00114, EC 1.4.1.13). Catalysed by glutamate synthase (NADPH) large chain: gltB.
2-Oxoglutarate <=> Succinyl-CoA. 2-Oxoglutarate + CoA + NAD+ <=> Succinyl-CoA + CO2 + NADH + H+ (R08549, EC 1.2.1.105). Catalysed by dihydrolipoyl dehydrogenase: lpdA; multifunctional 2-oxoglutarate metabolism enzyme: V5P93_006462.
L-Glutamate <=> L-Glutamyl-tRNA(Glu). tRNA(Glu) + L-Glutamate + ATP <=> L-Glutamyl-tRNA(Glu) + Diphosphate + AMP (R05578, EC 6.1.1.17). Catalysed by glutamyl-tRNA synthetase: gltX (V5P93_001715).
5-Aminolevulinate <=> Porphobilinogen. 2 5-Aminolevulinate <=> Porphobilinogen + 2 H2O (R00036, EC 4.2.1.24). Catalysed by porphobilinogen synthase: hemB (V5P93_006941).
Porphobilinogen <=> Hydroxymethylbilane. 4 Porphobilinogen + H2O <=> Hydroxymethylbilane + 4 Ammonia (R00084, EC 2.5.1.61). Catalysed by hydroxymethylbilane synthase: hemC (V5P93_006943).
Uroporphyrinogen III <=> Precorrin 2. 2 S-Adenosyl-L-methionine + Uroporphyrinogen III <=> 2 S-Adenosyl-L-homocysteine + Precorrin 2 (R03194, EC 2.1.1.107). Catalysed by uroporphyrin-III C-methyltransferase / precorrin-2 dehydrogenase / sirohydrochlorin ferrochelatase: cobA (V5P93_001850).
Precorrin 2 <=> Sirohydrochlorin. Precorrin 2 + NAD+ <=> Sirohydrochlorin + NADH + H+ (R03947, EC 1.3.1.76). Catalysed by uroporphyrin-III C-methyltransferase / precorrin-2 dehydrogenase / sirohydrochlorin ferrochelatase: cobA.
3-Phospho-D-glycerate <=> 3-Phosphonooxypyruvate. 3-Phospho-D-glycerate + NAD+ <=> 3-Phosphonooxypyruvate + NADH + H+ (R01513, EC 1.1.1.95). Catalysed by D-3-phosphoglycerate dehydrogenase / 2-oxoglutarate reductase: serA (V5P93_001710).
Hydrogen sulfide + O-Acetyl-L-serine <=> Acetate + L-Cysteine. O-Acetyl-L-serine + Hydrogen sulfide <=> L-Cysteine + Acetate (R00897, EC 2.5.1.47). Catalysed by cysteine synthase: V5P93_005121, V5P93_006924.
L-Serine <=> 5,10-Methylenetetrahydromethanopterin. L-Serine + 5,6,7,8-Tetrahydromethanopterin <=> 5,10-Methylenetetrahydromethanopterin + Glycine + H2O (R09099, EC 2.1.2.1). Catalysed by glycine hydroxymethyltransferase: glyA.
3,4-Dihydroxybenzoate <=> 3-Carboxy-cis,cis-muconate. 3,4-Dihydroxybenzoate + Oxygen <=> 3-Carboxy-cis,cis-muconate (R01631, EC 1.13.11.3). Catalysed by protocatechuate 3,4-dioxygenase, alpha subunit: pcaG (V5P93_003246); protocatechuate 3,4-dioxygenase, beta subunit: pcaH (V5P93_003247).
2,3-Dihydroxytoluene <=> 2-Hydroxy-6-keto-2,4-heptadienoate. 2,3-Dihydroxytoluene + Oxygen <=> 2-Hydroxy-6-keto-2,4-heptadienoate (R04089, EC 1.13.11.2). Catalysed by catechol 2,3-dioxygenase: V5P93_000417.
Allantoate <=> (S)-Ureidoglycolate + Urea. Allantoate + H2O <=> (S)-Ureidoglycolate + Urea (R02422, EC 3.5.3.4). Catalysed by allantoicase: alc (V5P93_001782).
Acrylic acid <=> Acrylamide. Acrylic acid + Ammonia <=> Acrylamide + H2O (R05551, EC 3.5.1.4). Catalysed by amidase: V5P93_003868.
O-Phospho-L-serine <=> L-Serine. O-Phospho-L-serine + H2O <=> L-Serine + Orthophosphate (R00582, EC 3.1.3.3). Catalysed by phosphoserine phosphatase: serB (V5P93_001289), serB (V5P93_004107).
beta-D-Glucose <=> beta-D-Glucose 6-phosphate. Polyphosphate + beta-D-Glucose <=> Polyphosphate + beta-D-Glucose 6-phosphate (R02187, EC 2.7.1.63). Catalysed by polyphosphate glucokinase: V5P93_005972.
alpha-D-Glucose <=> alpha-D-Glucose 6-phosphate. Polyphosphate + alpha-D-Glucose <=> Polyphosphate + alpha-D-Glucose 6-phosphate (R02189, EC 2.7.1.63). Catalysed by polyphosphate glucokinase: V5P93_005972.
Butanoyl-CoA <=> Crotonoyl-CoA. Butanoyl-CoA + NADP+ <=> Crotonoyl-CoA + NADPH + H+ (R09738, EC 1.3.1.86). Catalysed by crotonyl-CoA reductase: ccrA (V5P93_001611).
Benzoyl phosphate <=> Benzoate. Benzoyl phosphate + H2O <=> Benzoate + Orthophosphate (R01421, EC 3.6.1.7). Catalysed by acylphosphatase: V5P93_001771.
Pyridoxamine <=> Pyridoxal. Pyridoxamine + H2O + Oxygen <=> Pyridoxal + Ammonia + Hydrogen peroxide (R01710, EC 1.4.3.5). Catalysed by pyridoxamine 5'-phosphate oxidase: pdxH (V5P93_000627).
Pyridoxine <=> Pyridoxal. Pyridoxine + Oxygen <=> Pyridoxal + Hydrogen peroxide (R01711, EC 1.4.3.5). Catalysed by pyridoxamine 5'-phosphate oxidase: pdxH.
L-Homoserine <=> O-Phospho-L-homoserine. ATP + L-Homoserine <=> ADP + O-Phospho-L-homoserine (R01771, EC 2.7.1.39). Catalysed by homoserine kinase: thrB (V5P93_006192).
O-Phospho-L-homoserine <=> L-Threonine. O-Phospho-L-homoserine + H2O <=> L-Threonine + Orthophosphate (R01466, EC 4.2.3.1). Catalysed by threonine synthase: thrC (V5P93_001454), thrC (V5P93_006193).
LL-2,6-Diaminoheptanedioate <=> meso-2,6-Diaminoheptanedioate (R02735, EC 5.1.1.7). Catalysed by diaminopimelate epimerase: dapF (V5P93_003038), dapF (V5P93_006037).
(2E)-5-Methylhexa-2,4-dienoyl-CoA <=> 3-Hydroxy-5-methylhex-4-enoyl-CoA. (2E)-5-Methylhexa-2,4-dienoyl-CoA + H2O <=> 3-Hydroxy-5-methylhex-4-enoyl-CoA (R08093, EC 4.2.1.17). Catalysed by enoyl-CoA hydratase: V5P93_001639.
O-Phospho-L-serine <=> 3-Phosphonooxypyruvate. O-Phospho-L-serine + 2-Oxoglutarate <=> 3-Phosphonooxypyruvate + L-Glutamate (R04173, EC 2.6.1.52). Catalysed by phosphoserine aminotransferase: serC (V5P93_000620).
2,3,4,5-Tetrahydrodipicolinate <=> (2S,4S)-4-Hydroxy-2,3,4,5-tetrahydrodipicolinate. 2,3,4,5-Tetrahydrodipicolinate + NAD+ + H2O <=> (2S,4S)-4-Hydroxy-2,3,4,5-tetrahydrodipicolinate + NADH + H+ (R04198, EC 1.17.1.8). Catalysed by 4-hydroxy-tetrahydrodipicolinate reductase: dapB (V5P93_005520).
2,3,4,5-Tetrahydrodipicolinate <=> (2S,4S)-4-Hydroxy-2,3,4,5-tetrahydrodipicolinate. 2,3,4,5-Tetrahydrodipicolinate + NADP+ + H2O <=> (2S,4S)-4-Hydroxy-2,3,4,5-tetrahydrodipicolinate + NADPH + H+ (R04199, EC 1.17.1.8). Catalysed by 4-hydroxy-tetrahydrodipicolinate reductase: dapB.
2,3,4,5-Tetrahydrodipicolinate <=> N-Succinyl-2-L-amino-6-oxoheptanedioate. Succinyl-CoA + 2,3,4,5-Tetrahydrodipicolinate + H2O <=> CoA + N-Succinyl-2-L-amino-6-oxoheptanedioate (R04365, EC 2.3.1.117). Catalysed by 2,3,4,5-tetrahydropyridine-2,6-dicarboxylate N-succinyltransferase: dapD (V5P93_000964).
N-Succinyl-LL-2,6-diaminoheptanedioate <=> N-Succinyl-2-L-amino-6-oxoheptanedioate. N-Succinyl-LL-2,6-diaminoheptanedioate + 2-Oxoglutarate <=> N-Succinyl-2-L-amino-6-oxoheptanedioate + L-Glutamate (R04475, EC 2.6.1.17). Catalysed by N-succinyldiaminopimelate aminotransferase: V5P93_004090.
3-Sulfocatechol <=> 2-Hydroxymuconate. 3-Sulfocatechol + Oxygen + H2O <=> 2-Hydroxymuconate + Sulfite (R07795, EC 1.13.11.2). Catalysed by catechol 2,3-dioxygenase: V5P93_000417.
Chloroacetaldehyde <=> Chloroacetic acid. Chloroacetaldehyde + NAD+ + H2O <=> Chloroacetic acid + NADH + H+ (R05286, EC 1.2.1.3). Catalysed by aldehyde dehydrogenase (NAD+): V5P93_001394.
trans-3-Chloroallyl aldehyde <=> trans-3-Chloroacrylic acid. trans-3-Chloroallyl aldehyde + H2O <=> trans-3-Chloroacrylic acid + 2 H+ (R05237, EC 1.2.1.3). Catalysed by aldehyde dehydrogenase (NAD+): V5P93_001394.
cis-3-Chloroallyl aldehyde <=> cis-3-Chloroacrylic acid. cis-3-Chloroallyl aldehyde + H2O <=> cis-3-Chloroacrylic acid + 2 H+ (R05238, EC 1.2.1.3). Catalysed by aldehyde dehydrogenase (NAD+): V5P93_001394.
3-Vinylcatechol <=> 2-Hydroxy-6-oxoocta-2,4,7-trienoate. 3-Vinylcatechol + Oxygen <=> 2-Hydroxy-6-oxoocta-2,4,7-trienoate (R05404, EC 1.13.11.2). Catalysed by catechol 2,3-dioxygenase: V5P93_000417.
4-Chlorocatechol <=> 5-Chloro-2-hydroxymuconic semialdehyde. 4-Chlorocatechol + Oxygen <=> 5-Chloro-2-hydroxymuconic semialdehyde (R05406, EC 1.13.11.2). Catalysed by catechol 2,3-dioxygenase: V5P93_000417.
2-Phenylacetamide <=> Phenylacetic acid. 2-Phenylacetamide + H2O <=> Phenylacetic acid + Ammonia (R02540, EC 3.5.1.4). Catalysed by amidase: V5P93_003868.
Phenylacetonitrile <=> Phenylacetic acid. Phenylacetonitrile + 2 H2O <=> Phenylacetic acid + Ammonia (R07855, EC 3.5.5.1). Catalysed by nitrilase: V5P93_004269.
Benzonitrile <=> Benzoate. Benzonitrile + 2 H2O <=> Benzoate + Ammonia (R05591, EC 3.5.5.1). Catalysed by nitrilase: V5P93_004269.
Benzamide <=> Benzoate. Benzamide + H2O <=> Benzoate + Ammonia (R05590, EC 3.5.1.4). Catalysed by amidase: V5P93_003868.

[Other genes on the map]
sfnG (V5P93_001859): dimethylsulfone monooxygenase [K17228; EC 1.14.14.35]

[Modules complete in this genome]
Ectoine biosynthesis, aspartate => ectoine (M00033)
Pentose phosphate pathway, oxidative phase, glucose-6P => ribulose-5P (M00006)
Pentose phosphate pathway, non-oxidative phase, fructose-6P => ribose-5P (M00007)
Entner-Doudoroff pathway, glucose-6P => glyceraldehyde-3P + pyruvate (M00008)
